Valine, leucine and isoleucine degradation in an organism or community that the file does not name
Subsystem of GCF_001423465 (apachecolab/GEM-Generation-Pipeline), a genome-scale metabolic model of an organism or community that the file does not name. It holds 9 reactions and 12 genes.
The model file names no subsystems; reactions are grouped by the subsystem or pathway that their identifiers have in BiGG, VMH, KEGG or MetaCyc, so a group may be only a fragment of its pathway.

1. 3-hydroxyacyl-CoA dehydratase (3-hydroxyisobutyryl-CoA) (mitochondria) (ECOAH12), EC 4.2.1.17
   2-Methylprop-2-enoyl-CoA + H2O => (S)-3-Hydroxyisobutyryl-CoA  (cytosol)
   Genes: WP_056842782.1 or WP_056843070.1 or WP_056843466.1 or WP_056845129.1

2. 2 Methylprop 2 enoyl CoA  2 Methylbut 2 enoyl CoA (ECOAH9ir), EC 4.2.1.17
   Trans-2-Methylbut-2-enoyl-CoA + H2O => (S)-3-Hydroxy-2-methylbutyryl-CoA  (cytosol)
   Genes: WP_056842782.1 or WP_056843070.1 or WP_056843466.1 or WP_056845129.1

3. 3 hydroxyacyl CoA dehydrogenase  2 Methylacetoacetyl CoA (HACD9), EC 1.1.1.178, 1.1.1.35
   (S)-3-Hydroxy-2-methylbutyryl-CoA + Nicotinamide adenine dinucleotide <=> 2-Methyl-3-acetoacetyl-CoA + H+ + Nicotinamide adenine dinucleotide - reduced  (cytosol)
   Genes: WP_056842922.1

4. 2-Methylacetyl-CoA thiolase (MACCOAT), EC 2.3.1.16, 2.3.1.9
   2-Methyl-3-acetoacetyl-CoA + Coenzyme A => Acetyl-CoA + Propanoyl-CoA  (cytosol)
   Genes: WP_056844324.1

5. Methylcrotonoyl-CoA carboxylase (MCCC), EC 6.4.1.4
   3-Methylbut-2-enoyl-CoA + ATP + Bicarbonate => 3-Methylglutaconyl-CoA + ADP + H+ + Phosphate  (cytosol)
   Genes: WP_056843097.1 and WP_056843099.1

6. Methylglutaconyl-CoA hydratase (MGCH), EC 4.2.1.18
   3-Methylglutaconyl-CoA + H2O <=> Hydroxymethylglutaryl CoA  (cytosol)
   Genes: WP_056843098.1

7. 2-oxoisovalerate dehydrogenase (acylating; 4-methyl-2-oxopentaoate) (OIVD1r), EC 1.2.1.25
   4-Methyl-2-oxopentanoate + Coenzyme A + Nicotinamide adenine dinucleotide <=> CO2 + Isovaleryl-CoA + Nicotinamide adenine dinucleotide - reduced  (cytosol)
   Genes: WP_056842590.1 and WP_056842592.1 and WP_156463150.1

8. 2-oxoisovalerate dehydrogenase (acylating; 3-methyl-2-oxobutanoate) (OIVD2), EC 1.2.1.25
   3-Methyl-2-oxobutanoate + Coenzyme A + Nicotinamide adenine dinucleotide => CO2 + Isobutyryl-CoA + Nicotinamide adenine dinucleotide - reduced  (cytosol)
   Genes: WP_056842590.1 and WP_056842592.1 and WP_156463150.1

9. 2-oxoisovalerate dehydrogenase (acylating; 3-methyl-2-oxopentanoate) (OIVD3), EC 1.2.1.25
   (S)-3-Methyl-2-oxopentanoate + Coenzyme A + Nicotinamide adenine dinucleotide => 2-Methylbutanoyl-CoA + CO2 + Nicotinamide adenine dinucleotide - reduced  (cytosol)
   Genes: WP_056842590.1 and WP_056842592.1 and WP_156463150.1

Genes: WP_056842782.1, WP_056843070.1, WP_056843466.1, WP_056845129.1, WP_056842922.1, WP_056844324.1, WP_056843097.1, WP_056843099.1, WP_056843098.1, WP_056842590.1, WP_056842592.1, WP_156463150.1